One subsystem of ecModel_batch (SysBioChalmers/EnzymeConstrained_humanModels), a genome-scale metabolic model of Homo sapiens: 207 reactions and 53 genes.

reaction | equation | compartment | EC | gene rule | PMID
HMR_6974 | lysine => L-lysine + H2O | cytosol | - | - | -
(arm) | L-lysine + SAM => pmet_HMR_6975 | cytosol | - | KMT2E or KMT2C or SETD1A or SUV39H1 or DOT1L or NSD2 or KMT5B or ASH1L or KMT2A or KMT5C or SETDB2 or SETD1B or SETDB1 or ENSG00000145391 or NSD3 or SUV39H2 or NSD1 or KMT2D or SETMAR or EHMT1 or SETD2 or KMT5A or SMYD3 or EHMT2 or KMT2B | -
(No1) | pmet_HMR_6975 [cytosol] + 0.045537 prot_Q8IZD2 [extracellular] => N6-methyl-L-lysine [cytosol] + SAH [cytosol] | several | - | KMT2E | -
(arm) | N6-methyl-L-lysine + SAM => pmet_HMR_6976 | cytosol | - | KMT2E or KMT2C or SETD1A or SUV39H1 or DOT1L or NSD2 or KMT5B or ASH1L or KMT2A or KMT5C or SETDB2 or SETD1B or SETDB1 or ENSG00000145391 or NSD3 or SUV39H2 or NSD1 or KMT2D or SETMAR or EHMT1 or SETD2 or KMT5A or SMYD3 or EHMT2 or KMT2B | -
(No1) | 0.045537 prot_Q8IZD2 [extracellular] + pmet_HMR_6976 [cytosol] => N6,N6-dimethyl-L-lysine [cytosol] + SAH [cytosol] | several | - | KMT2E | -
(arm) | N6,N6-dimethyl-L-lysine + SAM => pmet_HMR_6977 | cytosol | - | KMT2E or KMT2C or SETD1A or SUV39H1 or DOT1L or NSD2 or KMT5B or ASH1L or KMT2A or KMT5C or SETDB2 or SETD1B or SETDB1 or ENSG00000145391 or NSD3 or SUV39H2 or NSD1 or KMT2D or SETMAR or EHMT1 or SETD2 or KMT5A or SMYD3 or EHMT2 or KMT2B | -
(No1) | 0.045537 prot_Q8IZD2 [extracellular] + pmet_HMR_6977 [cytosol] => N6,N6,N6-trimethyl-L-lysine [cytosol] + SAH [cytosol] | several | - | KMT2E | -
(arm) | N6,N6,N6-trimethyl-L-lysine + H2O => pmet_HMR_6978 | cytosol | - | SPCS1 or SPCS2 or SPCS3 or SEC11A or SEC11C | -
(No1) | pmet_HMR_6978 [cytosol] + 7.0146e-10 prot_Q9Y6A9 [extracellular] => 2 H+ [cytosol] + N6,N6,N6-trimethyl-L-lysine [cytosol] | several | - | SPCS1 | -
(No1) | AKG [cytosol] + N6,N6,N6-trimethyl-L-lysine [cytosol] + O2 [cytosol] + 0.0032691 prot_Q9NVH6 [extracellular] => 3-hydroxy-N6,N6,N6-trimethyl-L-lysine [cytosol] + CO2 [cytosol] + succinate [cytosol] | several | - | TMLHE | -
(No1) | 3-hydroxy-N6,N6,N6-trimethyl-L-lysine [cytosol] + H+ [cytosol] + 1.8519e-05 prot_P34897 [extracellular] => 4-trimethylammoniobutanal [cytosol] + glycine [cytosol] | several | - | SHMT2 | -
(No1) | 4-trimethylammoniobutanal [cytosol] + H2O [cytosol] + NAD+ [cytosol] + 7.9365e-05 prot_P49189 [extracellular] => gamma-butyrobetaine [cytosol] + 2 H+ [cytosol] + NADH [cytosol] | several | - | ALDH9A1 | -
(No1) | AKG [cytosol] + gamma-butyrobetaine [cytosol] + O2 [cytosol] + 8.1699e-06 prot_O75936 [extracellular] => CO2 [cytosol] + L-carnitine [cytosol] + succinate [cytosol] | several | - | BBOX1 | -
(No2) | pmet_HMR_6978 [cytosol] + 7.0146e-10 prot_Q15005 [extracellular] => 2 H+ [cytosol] + N6,N6,N6-trimethyl-L-lysine [cytosol] | several | - | SPCS2 | -
(No3) | pmet_HMR_6978 [cytosol] + 7.0146e-10 prot_P61009 [extracellular] => 2 H+ [cytosol] + N6,N6,N6-trimethyl-L-lysine [cytosol] | several | - | SPCS3 | -
(No4) | pmet_HMR_6978 [cytosol] + 6.6454e-07 prot_P67812 [extracellular] => 2 H+ [cytosol] + N6,N6,N6-trimethyl-L-lysine [cytosol] | several | - | SEC11A | -
(No5) | pmet_HMR_6978 [cytosol] + 6.6454e-07 prot_Q9BY50 [extracellular] => 2 H+ [cytosol] + N6,N6,N6-trimethyl-L-lysine [cytosol] | several | - | SEC11C | -
(No2) | 0.045537 prot_Q8NEZ4 [extracellular] + pmet_HMR_6977 [cytosol] => N6,N6,N6-trimethyl-L-lysine [cytosol] + SAH [cytosol] | several | - | KMT2C | -
(No3) | 0.045537 prot_O15047 [extracellular] + pmet_HMR_6977 [cytosol] => N6,N6,N6-trimethyl-L-lysine [cytosol] + SAH [cytosol] | several | - | SETD1A | -
(No4) | 0.045537 prot_O43463 [extracellular] + pmet_HMR_6977 [cytosol] => N6,N6,N6-trimethyl-L-lysine [cytosol] + SAH [cytosol] | several | - | SUV39H1 | -
(No5) | 0.045537 prot_Q8TEK3 [extracellular] + pmet_HMR_6977 [cytosol] => N6,N6,N6-trimethyl-L-lysine [cytosol] + SAH [cytosol] | several | - | DOT1L | -
(No6) | 0.045537 prot_O96028 [extracellular] + pmet_HMR_6977 [cytosol] => N6,N6,N6-trimethyl-L-lysine [cytosol] + SAH [cytosol] | several | - | NSD2 | -
(No7) | 0.045537 prot_Q4FZB7 [extracellular] + pmet_HMR_6977 [cytosol] => N6,N6,N6-trimethyl-L-lysine [cytosol] + SAH [cytosol] | several | - | KMT5B | -
(No8) | 0.045537 prot_Q9NR48 [extracellular] + pmet_HMR_6977 [cytosol] => N6,N6,N6-trimethyl-L-lysine [cytosol] + SAH [cytosol] | several | - | ASH1L | -
(No9) | 0.045537 prot_Q03164 [extracellular] + pmet_HMR_6977 [cytosol] => N6,N6,N6-trimethyl-L-lysine [cytosol] + SAH [cytosol] | several | - | KMT2A | -
(No10) | 0.045537 prot_Q86Y97 [extracellular] + pmet_HMR_6977 [cytosol] => N6,N6,N6-trimethyl-L-lysine [cytosol] + SAH [cytosol] | several | - | KMT5C | -
(No11) | 0.045537 prot_Q96T68 [extracellular] + pmet_HMR_6977 [cytosol] => N6,N6,N6-trimethyl-L-lysine [cytosol] + SAH [cytosol] | several | - | SETDB2 | -
(No12) | 0.045537 prot_Q9UPS6 [extracellular] + pmet_HMR_6977 [cytosol] => N6,N6,N6-trimethyl-L-lysine [cytosol] + SAH [cytosol] | several | - | SETD1B | -
(No13) | 0.045537 prot_Q15047 [extracellular] + pmet_HMR_6977 [cytosol] => N6,N6,N6-trimethyl-L-lysine [cytosol] + SAH [cytosol] | several | - | SETDB1 | -
(No14) | 0.045537 prot_Q8WTS6 [extracellular] + pmet_HMR_6977 [cytosol] => N6,N6,N6-trimethyl-L-lysine [cytosol] + SAH [cytosol] | several | - | ENSG00000145391 | -
(No15) | 0.045537 prot_Q9BZ95 [extracellular] + pmet_HMR_6977 [cytosol] => N6,N6,N6-trimethyl-L-lysine [cytosol] + SAH [cytosol] | several | - | NSD3 | -
(No16) | 0.045537 prot_Q9H5I1 [extracellular] + pmet_HMR_6977 [cytosol] => N6,N6,N6-trimethyl-L-lysine [cytosol] + SAH [cytosol] | several | - | SUV39H2 | -
(No17) | 0.045537 prot_Q96L73 [extracellular] + pmet_HMR_6977 [cytosol] => N6,N6,N6-trimethyl-L-lysine [cytosol] + SAH [cytosol] | several | - | NSD1 | -
(No18) | 0.045537 prot_O14686 [extracellular] + pmet_HMR_6977 [cytosol] => N6,N6,N6-trimethyl-L-lysine [cytosol] + SAH [cytosol] | several | - | KMT2D | -
(No19) | 2.2011e-08 prot_Q53H47 [extracellular] + pmet_HMR_6977 [cytosol] => N6,N6,N6-trimethyl-L-lysine [cytosol] + SAH [cytosol] | several | - | SETMAR | -
(No20) | 3.1566e-06 prot_Q9H9B1 [extracellular] + pmet_HMR_6977 [cytosol] => N6,N6,N6-trimethyl-L-lysine [cytosol] + SAH [cytosol] | several | - | EHMT1 | -
(No21) | 0.045537 prot_Q9BYW2 [extracellular] + pmet_HMR_6977 [cytosol] => N6,N6,N6-trimethyl-L-lysine [cytosol] + SAH [cytosol] | several | - | SETD2 | -
(No22) | 3.1566e-06 prot_Q9NQR1 [extracellular] + pmet_HMR_6977 [cytosol] => N6,N6,N6-trimethyl-L-lysine [cytosol] + SAH [cytosol] | several | - | KMT5A | -
(No23) | 0.045537 prot_Q9H7B4 [extracellular] + pmet_HMR_6977 [cytosol] => N6,N6,N6-trimethyl-L-lysine [cytosol] + SAH [cytosol] | several | - | SMYD3 | -
(No24) | 3.1566e-06 prot_Q96KQ7 [extracellular] + pmet_HMR_6977 [cytosol] => N6,N6,N6-trimethyl-L-lysine [cytosol] + SAH [cytosol] | several | - | EHMT2 | -
(No25) | 0.045537 prot_Q9UMN6 [extracellular] + pmet_HMR_6977 [cytosol] => N6,N6,N6-trimethyl-L-lysine [cytosol] + SAH [cytosol] | several | - | KMT2B | -
(No2) | 0.045537 prot_Q8NEZ4 [extracellular] + pmet_HMR_6976 [cytosol] => N6,N6-dimethyl-L-lysine [cytosol] + SAH [cytosol] | several | - | KMT2C | -
(No3) | 0.045537 prot_O15047 [extracellular] + pmet_HMR_6976 [cytosol] => N6,N6-dimethyl-L-lysine [cytosol] + SAH [cytosol] | several | - | SETD1A | -
(No4) | 0.045537 prot_O43463 [extracellular] + pmet_HMR_6976 [cytosol] => N6,N6-dimethyl-L-lysine [cytosol] + SAH [cytosol] | several | - | SUV39H1 | -
(No5) | 0.045537 prot_Q8TEK3 [extracellular] + pmet_HMR_6976 [cytosol] => N6,N6-dimethyl-L-lysine [cytosol] + SAH [cytosol] | several | - | DOT1L | -
(No6) | 0.045537 prot_O96028 [extracellular] + pmet_HMR_6976 [cytosol] => N6,N6-dimethyl-L-lysine [cytosol] + SAH [cytosol] | several | - | NSD2 | -
(No7) | 0.045537 prot_Q4FZB7 [extracellular] + pmet_HMR_6976 [cytosol] => N6,N6-dimethyl-L-lysine [cytosol] + SAH [cytosol] | several | - | KMT5B | -
(No8) | 0.045537 prot_Q9NR48 [extracellular] + pmet_HMR_6976 [cytosol] => N6,N6-dimethyl-L-lysine [cytosol] + SAH [cytosol] | several | - | ASH1L | -
(No9) | 0.045537 prot_Q03164 [extracellular] + pmet_HMR_6976 [cytosol] => N6,N6-dimethyl-L-lysine [cytosol] + SAH [cytosol] | several | - | KMT2A | -
(No10) | 0.045537 prot_Q86Y97 [extracellular] + pmet_HMR_6976 [cytosol] => N6,N6-dimethyl-L-lysine [cytosol] + SAH [cytosol] | several | - | KMT5C | -
(No11) | 0.045537 prot_Q96T68 [extracellular] + pmet_HMR_6976 [cytosol] => N6,N6-dimethyl-L-lysine [cytosol] + SAH [cytosol] | several | - | SETDB2 | -
(No12) | 0.045537 prot_Q9UPS6 [extracellular] + pmet_HMR_6976 [cytosol] => N6,N6-dimethyl-L-lysine [cytosol] + SAH [cytosol] | several | - | SETD1B | -
(No13) | 0.045537 prot_Q15047 [extracellular] + pmet_HMR_6976 [cytosol] => N6,N6-dimethyl-L-lysine [cytosol] + SAH [cytosol] | several | - | SETDB1 | -
(No14) | 0.045537 prot_Q8WTS6 [extracellular] + pmet_HMR_6976 [cytosol] => N6,N6-dimethyl-L-lysine [cytosol] + SAH [cytosol] | several | - | ENSG00000145391 | -
(No15) | 0.045537 prot_Q9BZ95 [extracellular] + pmet_HMR_6976 [cytosol] => N6,N6-dimethyl-L-lysine [cytosol] + SAH [cytosol] | several | - | NSD3 | -
(No16) | 0.045537 prot_Q9H5I1 [extracellular] + pmet_HMR_6976 [cytosol] => N6,N6-dimethyl-L-lysine [cytosol] + SAH [cytosol] | several | - | SUV39H2 | -
(No17) | 0.045537 prot_Q96L73 [extracellular] + pmet_HMR_6976 [cytosol] => N6,N6-dimethyl-L-lysine [cytosol] + SAH [cytosol] | several | - | NSD1 | -
(No18) | 0.045537 prot_O14686 [extracellular] + pmet_HMR_6976 [cytosol] => N6,N6-dimethyl-L-lysine [cytosol] + SAH [cytosol] | several | - | KMT2D | -
(No19) | 2.2011e-08 prot_Q53H47 [extracellular] + pmet_HMR_6976 [cytosol] => N6,N6-dimethyl-L-lysine [cytosol] + SAH [cytosol] | several | - | SETMAR | -
(No20) | 3.1566e-06 prot_Q9H9B1 [extracellular] + pmet_HMR_6976 [cytosol] => N6,N6-dimethyl-L-lysine [cytosol] + SAH [cytosol] | several | - | EHMT1 | -
(No21) | 0.045537 prot_Q9BYW2 [extracellular] + pmet_HMR_6976 [cytosol] => N6,N6-dimethyl-L-lysine [cytosol] + SAH [cytosol] | several | - | SETD2 | -
(No22) | 3.1566e-06 prot_Q9NQR1 [extracellular] + pmet_HMR_6976 [cytosol] => N6,N6-dimethyl-L-lysine [cytosol] + SAH [cytosol] | several | - | KMT5A | -
(No23) | 0.045537 prot_Q9H7B4 [extracellular] + pmet_HMR_6976 [cytosol] => N6,N6-dimethyl-L-lysine [cytosol] + SAH [cytosol] | several | - | SMYD3 | -
(No24) | 3.1566e-06 prot_Q96KQ7 [extracellular] + pmet_HMR_6976 [cytosol] => N6,N6-dimethyl-L-lysine [cytosol] + SAH [cytosol] | several | - | EHMT2 | -
(No25) | 0.045537 prot_Q9UMN6 [extracellular] + pmet_HMR_6976 [cytosol] => N6,N6-dimethyl-L-lysine [cytosol] + SAH [cytosol] | several | - | KMT2B | -
(No2) | pmet_HMR_6975 [cytosol] + 0.045537 prot_Q8NEZ4 [extracellular] => N6-methyl-L-lysine [cytosol] + SAH [cytosol] | several | - | KMT2C | -
(No3) | pmet_HMR_6975 [cytosol] + 0.045537 prot_O15047 [extracellular] => N6-methyl-L-lysine [cytosol] + SAH [cytosol] | several | - | SETD1A | -
(No4) | pmet_HMR_6975 [cytosol] + 0.045537 prot_O43463 [extracellular] => N6-methyl-L-lysine [cytosol] + SAH [cytosol] | several | - | SUV39H1 | -
(No5) | pmet_HMR_6975 [cytosol] + 0.045537 prot_Q8TEK3 [extracellular] => N6-methyl-L-lysine [cytosol] + SAH [cytosol] | several | - | DOT1L | -
(No6) | pmet_HMR_6975 [cytosol] + 0.045537 prot_O96028 [extracellular] => N6-methyl-L-lysine [cytosol] + SAH [cytosol] | several | - | NSD2 | -
(No7) | pmet_HMR_6975 [cytosol] + 0.045537 prot_Q4FZB7 [extracellular] => N6-methyl-L-lysine [cytosol] + SAH [cytosol] | several | - | KMT5B | -
(No8) | pmet_HMR_6975 [cytosol] + 0.045537 prot_Q9NR48 [extracellular] => N6-methyl-L-lysine [cytosol] + SAH [cytosol] | several | - | ASH1L | -
(No9) | pmet_HMR_6975 [cytosol] + 0.045537 prot_Q03164 [extracellular] => N6-methyl-L-lysine [cytosol] + SAH [cytosol] | several | - | KMT2A | -
(No10) | pmet_HMR_6975 [cytosol] + 0.045537 prot_Q86Y97 [extracellular] => N6-methyl-L-lysine [cytosol] + SAH [cytosol] | several | - | KMT5C | -
(No11) | pmet_HMR_6975 [cytosol] + 0.045537 prot_Q96T68 [extracellular] => N6-methyl-L-lysine [cytosol] + SAH [cytosol] | several | - | SETDB2 | -
(No12) | pmet_HMR_6975 [cytosol] + 0.045537 prot_Q9UPS6 [extracellular] => N6-methyl-L-lysine [cytosol] + SAH [cytosol] | several | - | SETD1B | -
(No13) | pmet_HMR_6975 [cytosol] + 0.045537 prot_Q15047 [extracellular] => N6-methyl-L-lysine [cytosol] + SAH [cytosol] | several | - | SETDB1 | -
(No14) | pmet_HMR_6975 [cytosol] + 0.045537 prot_Q8WTS6 [extracellular] => N6-methyl-L-lysine [cytosol] + SAH [cytosol] | several | - | ENSG00000145391 | -
(No15) | pmet_HMR_6975 [cytosol] + 0.045537 prot_Q9BZ95 [extracellular] => N6-methyl-L-lysine [cytosol] + SAH [cytosol] | several | - | NSD3 | -
(No16) | pmet_HMR_6975 [cytosol] + 0.045537 prot_Q9H5I1 [extracellular] => N6-methyl-L-lysine [cytosol] + SAH [cytosol] | several | - | SUV39H2 | -
(No17) | pmet_HMR_6975 [cytosol] + 0.045537 prot_Q96L73 [extracellular] => N6-methyl-L-lysine [cytosol] + SAH [cytosol] | several | - | NSD1 | -
(No18) | pmet_HMR_6975 [cytosol] + 0.045537 prot_O14686 [extracellular] => N6-methyl-L-lysine [cytosol] + SAH [cytosol] | several | - | KMT2D | -
(No19) | pmet_HMR_6975 [cytosol] + 2.2011e-08 prot_Q53H47 [extracellular] => N6-methyl-L-lysine [cytosol] + SAH [cytosol] | several | - | SETMAR | -
(No20) | pmet_HMR_6975 [cytosol] + 3.1566e-06 prot_Q9H9B1 [extracellular] => N6-methyl-L-lysine [cytosol] + SAH [cytosol] | several | - | EHMT1 | -
(No21) | pmet_HMR_6975 [cytosol] + 0.045537 prot_Q9BYW2 [extracellular] => N6-methyl-L-lysine [cytosol] + SAH [cytosol] | several | - | SETD2 | -
(No22) | pmet_HMR_6975 [cytosol] + 3.1566e-06 prot_Q9NQR1 [extracellular] => N6-methyl-L-lysine [cytosol] + SAH [cytosol] | several | - | KMT5A | -
(No23) | pmet_HMR_6975 [cytosol] + 0.045537 prot_Q9H7B4 [extracellular] => N6-methyl-L-lysine [cytosol] + SAH [cytosol] | several | - | SMYD3 | -
(No24) | pmet_HMR_6975 [cytosol] + 3.1566e-06 prot_Q96KQ7 [extracellular] => N6-methyl-L-lysine [cytosol] + SAH [cytosol] | several | - | EHMT2 | -
(No25) | pmet_HMR_6975 [cytosol] + 0.045537 prot_Q9UMN6 [extracellular] => N6-methyl-L-lysine [cytosol] + SAH [cytosol] | several | - | KMT2B | -
(arm) | L-lysine + AKG + 2 H+ + O2 => pmet_HMR_6983 | cytosol | - | PLOD1 or PLOD3 or PLOD2 or CERCAM | -
(No1) | pmet_HMR_6983 [cytosol] + 0.00010684 prot_Q02809 [extracellular] => CO2 [cytosol] + H2O [cytosol] + procollagen-5-hydroxy-L-lysine [cytosol] + succinate [cytosol] | several | - | PLOD1 | -
(arm) | procollagen-5-hydroxy-L-lysine + UDP-galactose => pmet_HMR_6984 | cytosol | - | PLOD3 or COLGALT1 or COLGALT2 | -
(No1) | 0.00010684 prot_O60568 [extracellular] + pmet_HMR_6984 [cytosol] => 5-(D-galactosyloxy)-L-lysine-procollagen [cytosol] + H+ [cytosol] + UDP [cytosol] | several | - | PLOD3 | -
(No2) | pmet_HMR_6984 [cytosol] + 0.0025195 prot_Q8NBJ5 [extracellular] => 5-(D-galactosyloxy)-L-lysine-procollagen [cytosol] + H+ [cytosol] + UDP [cytosol] | several | - | COLGALT1 | -
(No3) | pmet_HMR_6984 [cytosol] + 0.0025195 prot_Q8IYK4 [extracellular] => 5-(D-galactosyloxy)-L-lysine-procollagen [cytosol] + H+ [cytosol] + UDP [cytosol] | several | - | COLGALT2 | -
(No2) | pmet_HMR_6983 [cytosol] + 0.00010684 prot_O60568 [extracellular] => CO2 [cytosol] + H2O [cytosol] + procollagen-5-hydroxy-L-lysine [cytosol] + succinate [cytosol] | several | - | PLOD3 | -
(No3) | pmet_HMR_6983 [cytosol] + 0.00010684 prot_O00469 [extracellular] => CO2 [cytosol] + H2O [cytosol] + procollagen-5-hydroxy-L-lysine [cytosol] + succinate [cytosol] | several | - | PLOD2 | -
(No4) | pmet_HMR_6983 [cytosol] + 0.00010684 prot_Q5T4B2 [extracellular] => CO2 [cytosol] + H2O [cytosol] + procollagen-5-hydroxy-L-lysine [cytosol] + succinate [cytosol] | several | - | CERCAM | -
(No1) | L-pipecolate [peroxisome] + O2 [peroxisome] + 2.7503e-06 prot_Q9P0Z9 [extracellular] => 1-piperideine-6-carboxylate [peroxisome] + H+ [peroxisome] + H2O2 [peroxisome] | several | - | PIPOX | -
(arm) | L-lysine + SAM => pmet_HMR_8025 | nucleus | - | KMT2E or KMT2C or SETD1A or SUV39H1 or DOT1L or EZH2 or EZH1 or NSD2 or KMT5B or ASH1L or KMT2A or KMT5C or SETDB2 or SETD1B or SETDB1 or ENSG00000145391 or NSD3 or SUV39H2 or NSD1 or KMT2D or SETMAR or EHMT1 or SETD2 or KMT5A or EHMT2 or KMT2B | -
(No1) | 0.045537 prot_Q8IZD2 [extracellular] + pmet_HMR_8025 [nucleus] => histone-N6-methyl-L-lysine [nucleus] + SAH [nucleus] | several | - | KMT2E | -
(arm) | histone-N6-methyl-L-lysine + SAM => pmet_HMR_8026 | nucleus | - | KMT2E or KMT2C or SETD1A or SUV39H1 or DOT1L or EZH2 or EZH1 or NSD2 or KMT5B or ASH1L or KMT2A or KMT5C or SETDB2 or SETD1B or SETDB1 or ENSG00000145391 or NSD3 or SUV39H2 or NSD1 or KMT2D or SETMAR or EHMT1 or SETD2 or KMT5A or EHMT2 or KMT2B | -
(No1) | 0.045537 prot_Q8IZD2 [extracellular] + pmet_HMR_8026 [nucleus] => N6,N6-dimethyl-L-lysine [nucleus] + SAH [nucleus] | several | - | KMT2E | -
(arm) | N6,N6-dimethyl-L-lysine + SAM => pmet_HMR_8027 | nucleus | - | KMT2E or KMT2C or SETD1A or SUV39H1 or DOT1L or EZH2 or EZH1 or NSD2 or KMT5B or ASH1L or KMT2A or KMT5C or SETDB2 or SETD1B or SETDB1 or ENSG00000145391 or NSD3 or SUV39H2 or NSD1 or KMT2D or SETMAR or EHMT1 or SETD2 or KMT5A or EHMT2 or KMT2B | -
(No1) | 0.045537 prot_Q8IZD2 [extracellular] + pmet_HMR_8027 [nucleus] => N6,N6,N6-trimethyl-L-lysine [nucleus] + SAH [nucleus] | several | - | KMT2E | -
(No2) | 0.045537 prot_Q8NEZ4 [extracellular] + pmet_HMR_8027 [nucleus] => N6,N6,N6-trimethyl-L-lysine [nucleus] + SAH [nucleus] | several | - | KMT2C | -
(No3) | 0.045537 prot_O15047 [extracellular] + pmet_HMR_8027 [nucleus] => N6,N6,N6-trimethyl-L-lysine [nucleus] + SAH [nucleus] | several | - | SETD1A | -
(No4) | 0.045537 prot_O43463 [extracellular] + pmet_HMR_8027 [nucleus] => N6,N6,N6-trimethyl-L-lysine [nucleus] + SAH [nucleus] | several | - | SUV39H1 | -
(No5) | 0.045537 prot_Q8TEK3 [extracellular] + pmet_HMR_8027 [nucleus] => N6,N6,N6-trimethyl-L-lysine [nucleus] + SAH [nucleus] | several | - | DOT1L | -
(No6) | 0.045537 prot_Q15910 [extracellular] + pmet_HMR_8027 [nucleus] => N6,N6,N6-trimethyl-L-lysine [nucleus] + SAH [nucleus] | several | - | EZH2 | -
(No7) | 0.045537 prot_Q92800 [extracellular] + pmet_HMR_8027 [nucleus] => N6,N6,N6-trimethyl-L-lysine [nucleus] + SAH [nucleus] | several | - | EZH1 | -
(No8) | 0.045537 prot_O96028 [extracellular] + pmet_HMR_8027 [nucleus] => N6,N6,N6-trimethyl-L-lysine [nucleus] + SAH [nucleus] | several | - | NSD2 | -
(No9) | 0.045537 prot_Q4FZB7 [extracellular] + pmet_HMR_8027 [nucleus] => N6,N6,N6-trimethyl-L-lysine [nucleus] + SAH [nucleus] | several | - | KMT5B | -
(No10) | 0.045537 prot_Q9NR48 [extracellular] + pmet_HMR_8027 [nucleus] => N6,N6,N6-trimethyl-L-lysine [nucleus] + SAH [nucleus] | several | - | ASH1L | -
(No11) | 0.045537 prot_Q03164 [extracellular] + pmet_HMR_8027 [nucleus] => N6,N6,N6-trimethyl-L-lysine [nucleus] + SAH [nucleus] | several | - | KMT2A | -
(No12) | 0.045537 prot_Q86Y97 [extracellular] + pmet_HMR_8027 [nucleus] => N6,N6,N6-trimethyl-L-lysine [nucleus] + SAH [nucleus] | several | - | KMT5C | -
(No13) | 0.045537 prot_Q96T68 [extracellular] + pmet_HMR_8027 [nucleus] => N6,N6,N6-trimethyl-L-lysine [nucleus] + SAH [nucleus] | several | - | SETDB2 | -
(No14) | 0.045537 prot_Q9UPS6 [extracellular] + pmet_HMR_8027 [nucleus] => N6,N6,N6-trimethyl-L-lysine [nucleus] + SAH [nucleus] | several | - | SETD1B | -
(No15) | 0.045537 prot_Q15047 [extracellular] + pmet_HMR_8027 [nucleus] => N6,N6,N6-trimethyl-L-lysine [nucleus] + SAH [nucleus] | several | - | SETDB1 | -
(No16) | 0.045537 prot_Q8WTS6 [extracellular] + pmet_HMR_8027 [nucleus] => N6,N6,N6-trimethyl-L-lysine [nucleus] + SAH [nucleus] | several | - | ENSG00000145391 | -
(No17) | 0.045537 prot_Q9BZ95 [extracellular] + pmet_HMR_8027 [nucleus] => N6,N6,N6-trimethyl-L-lysine [nucleus] + SAH [nucleus] | several | - | NSD3 | -
(No18) | 0.045537 prot_Q9H5I1 [extracellular] + pmet_HMR_8027 [nucleus] => N6,N6,N6-trimethyl-L-lysine [nucleus] + SAH [nucleus] | several | - | SUV39H2 | -
(No19) | 0.045537 prot_Q96L73 [extracellular] + pmet_HMR_8027 [nucleus] => N6,N6,N6-trimethyl-L-lysine [nucleus] + SAH [nucleus] | several | - | NSD1 | -
(No20) | 0.045537 prot_O14686 [extracellular] + pmet_HMR_8027 [nucleus] => N6,N6,N6-trimethyl-L-lysine [nucleus] + SAH [nucleus] | several | - | KMT2D | -
(No21) | 2.2011e-08 prot_Q53H47 [extracellular] + pmet_HMR_8027 [nucleus] => N6,N6,N6-trimethyl-L-lysine [nucleus] + SAH [nucleus] | several | - | SETMAR | -
(No22) | 3.1566e-06 prot_Q9H9B1 [extracellular] + pmet_HMR_8027 [nucleus] => N6,N6,N6-trimethyl-L-lysine [nucleus] + SAH [nucleus] | several | - | EHMT1 | -
(No23) | 0.045537 prot_Q9BYW2 [extracellular] + pmet_HMR_8027 [nucleus] => N6,N6,N6-trimethyl-L-lysine [nucleus] + SAH [nucleus] | several | - | SETD2 | -
(No24) | 3.1566e-06 prot_Q9NQR1 [extracellular] + pmet_HMR_8027 [nucleus] => N6,N6,N6-trimethyl-L-lysine [nucleus] + SAH [nucleus] | several | - | KMT5A | -
(No25) | 3.1566e-06 prot_Q96KQ7 [extracellular] + pmet_HMR_8027 [nucleus] => N6,N6,N6-trimethyl-L-lysine [nucleus] + SAH [nucleus] | several | - | EHMT2 | -
(No26) | 0.045537 prot_Q9UMN6 [extracellular] + pmet_HMR_8027 [nucleus] => N6,N6,N6-trimethyl-L-lysine [nucleus] + SAH [nucleus] | several | - | KMT2B | -
(No2) | 0.045537 prot_Q8NEZ4 [extracellular] + pmet_HMR_8026 [nucleus] => N6,N6-dimethyl-L-lysine [nucleus] + SAH [nucleus] | several | - | KMT2C | -
(No3) | 0.045537 prot_O15047 [extracellular] + pmet_HMR_8026 [nucleus] => N6,N6-dimethyl-L-lysine [nucleus] + SAH [nucleus] | several | - | SETD1A | -
(No4) | 0.045537 prot_O43463 [extracellular] + pmet_HMR_8026 [nucleus] => N6,N6-dimethyl-L-lysine [nucleus] + SAH [nucleus] | several | - | SUV39H1 | -
(No5) | 0.045537 prot_Q8TEK3 [extracellular] + pmet_HMR_8026 [nucleus] => N6,N6-dimethyl-L-lysine [nucleus] + SAH [nucleus] | several | - | DOT1L | -
(No6) | 0.045537 prot_Q15910 [extracellular] + pmet_HMR_8026 [nucleus] => N6,N6-dimethyl-L-lysine [nucleus] + SAH [nucleus] | several | - | EZH2 | -
(No7) | 0.045537 prot_Q92800 [extracellular] + pmet_HMR_8026 [nucleus] => N6,N6-dimethyl-L-lysine [nucleus] + SAH [nucleus] | several | - | EZH1 | -
(No8) | 0.045537 prot_O96028 [extracellular] + pmet_HMR_8026 [nucleus] => N6,N6-dimethyl-L-lysine [nucleus] + SAH [nucleus] | several | - | NSD2 | -
(No9) | 0.045537 prot_Q4FZB7 [extracellular] + pmet_HMR_8026 [nucleus] => N6,N6-dimethyl-L-lysine [nucleus] + SAH [nucleus] | several | - | KMT5B | -
(No10) | 0.045537 prot_Q9NR48 [extracellular] + pmet_HMR_8026 [nucleus] => N6,N6-dimethyl-L-lysine [nucleus] + SAH [nucleus] | several | - | ASH1L | -
(No11) | 0.045537 prot_Q03164 [extracellular] + pmet_HMR_8026 [nucleus] => N6,N6-dimethyl-L-lysine [nucleus] + SAH [nucleus] | several | - | KMT2A | -
(No12) | 0.045537 prot_Q86Y97 [extracellular] + pmet_HMR_8026 [nucleus] => N6,N6-dimethyl-L-lysine [nucleus] + SAH [nucleus] | several | - | KMT5C | -
(No13) | 0.045537 prot_Q96T68 [extracellular] + pmet_HMR_8026 [nucleus] => N6,N6-dimethyl-L-lysine [nucleus] + SAH [nucleus] | several | - | SETDB2 | -
(No14) | 0.045537 prot_Q9UPS6 [extracellular] + pmet_HMR_8026 [nucleus] => N6,N6-dimethyl-L-lysine [nucleus] + SAH [nucleus] | several | - | SETD1B | -
(No15) | 0.045537 prot_Q15047 [extracellular] + pmet_HMR_8026 [nucleus] => N6,N6-dimethyl-L-lysine [nucleus] + SAH [nucleus] | several | - | SETDB1 | -
(No16) | 0.045537 prot_Q8WTS6 [extracellular] + pmet_HMR_8026 [nucleus] => N6,N6-dimethyl-L-lysine [nucleus] + SAH [nucleus] | several | - | ENSG00000145391 | -
(No17) | 0.045537 prot_Q9BZ95 [extracellular] + pmet_HMR_8026 [nucleus] => N6,N6-dimethyl-L-lysine [nucleus] + SAH [nucleus] | several | - | NSD3 | -
(No18) | 0.045537 prot_Q9H5I1 [extracellular] + pmet_HMR_8026 [nucleus] => N6,N6-dimethyl-L-lysine [nucleus] + SAH [nucleus] | several | - | SUV39H2 | -
(No19) | 0.045537 prot_Q96L73 [extracellular] + pmet_HMR_8026 [nucleus] => N6,N6-dimethyl-L-lysine [nucleus] + SAH [nucleus] | several | - | NSD1 | -
(No20) | 0.045537 prot_O14686 [extracellular] + pmet_HMR_8026 [nucleus] => N6,N6-dimethyl-L-lysine [nucleus] + SAH [nucleus] | several | - | KMT2D | -
(No21) | 2.2011e-08 prot_Q53H47 [extracellular] + pmet_HMR_8026 [nucleus] => N6,N6-dimethyl-L-lysine [nucleus] + SAH [nucleus] | several | - | SETMAR | -
(No22) | 3.1566e-06 prot_Q9H9B1 [extracellular] + pmet_HMR_8026 [nucleus] => N6,N6-dimethyl-L-lysine [nucleus] + SAH [nucleus] | several | - | EHMT1 | -
(No23) | 0.045537 prot_Q9BYW2 [extracellular] + pmet_HMR_8026 [nucleus] => N6,N6-dimethyl-L-lysine [nucleus] + SAH [nucleus] | several | - | SETD2 | -
(No24) | 3.1566e-06 prot_Q9NQR1 [extracellular] + pmet_HMR_8026 [nucleus] => N6,N6-dimethyl-L-lysine [nucleus] + SAH [nucleus] | several | - | KMT5A | -
(No25) | 3.1566e-06 prot_Q96KQ7 [extracellular] + pmet_HMR_8026 [nucleus] => N6,N6-dimethyl-L-lysine [nucleus] + SAH [nucleus] | several | - | EHMT2 | -
(No26) | 0.045537 prot_Q9UMN6 [extracellular] + pmet_HMR_8026 [nucleus] => N6,N6-dimethyl-L-lysine [nucleus] + SAH [nucleus] | several | - | KMT2B | -
(No2) | 0.045537 prot_Q8NEZ4 [extracellular] + pmet_HMR_8025 [nucleus] => histone-N6-methyl-L-lysine [nucleus] + SAH [nucleus] | several | - | KMT2C | -
(No3) | 0.045537 prot_O15047 [extracellular] + pmet_HMR_8025 [nucleus] => histone-N6-methyl-L-lysine [nucleus] + SAH [nucleus] | several | - | SETD1A | -
(No4) | 0.045537 prot_O43463 [extracellular] + pmet_HMR_8025 [nucleus] => histone-N6-methyl-L-lysine [nucleus] + SAH [nucleus] | several | - | SUV39H1 | -
(No5) | 0.045537 prot_Q8TEK3 [extracellular] + pmet_HMR_8025 [nucleus] => histone-N6-methyl-L-lysine [nucleus] + SAH [nucleus] | several | - | DOT1L | -
(No6) | pmet_HMR_8025 [nucleus] + 0.045537 prot_Q15910 [extracellular] => histone-N6-methyl-L-lysine [nucleus] + SAH [nucleus] | several | - | EZH2 | -
(No7) | pmet_HMR_8025 [nucleus] + 0.045537 prot_Q92800 [extracellular] => histone-N6-methyl-L-lysine [nucleus] + SAH [nucleus] | several | - | EZH1 | -
(No8) | 0.045537 prot_O96028 [extracellular] + pmet_HMR_8025 [nucleus] => histone-N6-methyl-L-lysine [nucleus] + SAH [nucleus] | several | - | NSD2 | -
(No9) | 0.045537 prot_Q4FZB7 [extracellular] + pmet_HMR_8025 [nucleus] => histone-N6-methyl-L-lysine [nucleus] + SAH [nucleus] | several | - | KMT5B | -
(No10) | 0.045537 prot_Q9NR48 [extracellular] + pmet_HMR_8025 [nucleus] => histone-N6-methyl-L-lysine [nucleus] + SAH [nucleus] | several | - | ASH1L | -
(No11) | 0.045537 prot_Q03164 [extracellular] + pmet_HMR_8025 [nucleus] => histone-N6-methyl-L-lysine [nucleus] + SAH [nucleus] | several | - | KMT2A | -
(No12) | 0.045537 prot_Q86Y97 [extracellular] + pmet_HMR_8025 [nucleus] => histone-N6-methyl-L-lysine [nucleus] + SAH [nucleus] | several | - | KMT5C | -
(No13) | 0.045537 prot_Q96T68 [extracellular] + pmet_HMR_8025 [nucleus] => histone-N6-methyl-L-lysine [nucleus] + SAH [nucleus] | several | - | SETDB2 | -
(No14) | 0.045537 prot_Q9UPS6 [extracellular] + pmet_HMR_8025 [nucleus] => histone-N6-methyl-L-lysine [nucleus] + SAH [nucleus] | several | - | SETD1B | -
(No15) | 0.045537 prot_Q15047 [extracellular] + pmet_HMR_8025 [nucleus] => histone-N6-methyl-L-lysine [nucleus] + SAH [nucleus] | several | - | SETDB1 | -
(No16) | 0.045537 prot_Q8WTS6 [extracellular] + pmet_HMR_8025 [nucleus] => histone-N6-methyl-L-lysine [nucleus] + SAH [nucleus] | several | - | ENSG00000145391 | -
(No17) | 0.045537 prot_Q9BZ95 [extracellular] + pmet_HMR_8025 [nucleus] => histone-N6-methyl-L-lysine [nucleus] + SAH [nucleus] | several | - | NSD3 | -
(No18) | 0.045537 prot_Q9H5I1 [extracellular] + pmet_HMR_8025 [nucleus] => histone-N6-methyl-L-lysine [nucleus] + SAH [nucleus] | several | - | SUV39H2 | -
(No19) | 0.045537 prot_Q96L73 [extracellular] + pmet_HMR_8025 [nucleus] => histone-N6-methyl-L-lysine [nucleus] + SAH [nucleus] | several | - | NSD1 | -
(No20) | 0.045537 prot_O14686 [extracellular] + pmet_HMR_8025 [nucleus] => histone-N6-methyl-L-lysine [nucleus] + SAH [nucleus] | several | - | KMT2D | -
(No21) | 2.2011e-08 prot_Q53H47 [extracellular] + pmet_HMR_8025 [nucleus] => histone-N6-methyl-L-lysine [nucleus] + SAH [nucleus] | several | - | SETMAR | -
(No22) | 3.1566e-06 prot_Q9H9B1 [extracellular] + pmet_HMR_8025 [nucleus] => histone-N6-methyl-L-lysine [nucleus] + SAH [nucleus] | several | - | EHMT1 | -
(No23) | 0.045537 prot_Q9BYW2 [extracellular] + pmet_HMR_8025 [nucleus] => histone-N6-methyl-L-lysine [nucleus] + SAH [nucleus] | several | - | SETD2 | -
(No24) | 3.1566e-06 prot_Q9NQR1 [extracellular] + pmet_HMR_8025 [nucleus] => histone-N6-methyl-L-lysine [nucleus] + SAH [nucleus] | several | - | KMT5A | -
(No25) | 3.1566e-06 prot_Q96KQ7 [extracellular] + pmet_HMR_8025 [nucleus] => histone-N6-methyl-L-lysine [nucleus] + SAH [nucleus] | several | - | EHMT2 | -
(No26) | 0.045537 prot_Q9UMN6 [extracellular] + pmet_HMR_8025 [nucleus] => histone-N6-methyl-L-lysine [nucleus] + SAH [nucleus] | several | - | KMT2B | -
(arm) | N6,N6,N6-trimethyl-L-lysine + H2O => pmet_HMR_8029 | endoplasmic reticulum | - | SPCS1 or SPCS2 or SPCS3 or SEC11A or SEC11C | -
(No1) | 7.0146e-10 prot_Q9Y6A9 [extracellular] + pmet_HMR_8029 [endoplasmic reticulum] => H+ [endoplasmic reticulum] + N6,N6,N6-trimethyl-L-lysine [endoplasmic reticulum] + peptide sans lysine [endoplasmic reticulum] | several | - | SPCS1 | -
(No2) | 7.0146e-10 prot_Q15005 [extracellular] + pmet_HMR_8029 [endoplasmic reticulum] => H+ [endoplasmic reticulum] + N6,N6,N6-trimethyl-L-lysine [endoplasmic reticulum] + peptide sans lysine [endoplasmic reticulum] | several | - | SPCS2 | -
(No3) | 7.0146e-10 prot_P61009 [extracellular] + pmet_HMR_8029 [endoplasmic reticulum] => H+ [endoplasmic reticulum] + N6,N6,N6-trimethyl-L-lysine [endoplasmic reticulum] + peptide sans lysine [endoplasmic reticulum] | several | - | SPCS3 | -
(No4) | 6.6454e-07 prot_P67812 [extracellular] + pmet_HMR_8029 [endoplasmic reticulum] => H+ [endoplasmic reticulum] + N6,N6,N6-trimethyl-L-lysine [endoplasmic reticulum] + peptide sans lysine [endoplasmic reticulum] | several | - | SEC11A | -
(No5) | 6.6454e-07 prot_Q9BY50 [extracellular] + pmet_HMR_8029 [endoplasmic reticulum] => H+ [endoplasmic reticulum] + N6,N6,N6-trimethyl-L-lysine [endoplasmic reticulum] + peptide sans lysine [endoplasmic reticulum] | several | - | SEC11C | -
(No1) | AKG [mitochondria] + H+ [mitochondria] + lysine [mitochondria] + NADPH [mitochondria] + 0.0073877 prot_Q9UDR5 [extracellular] => H2O [mitochondria] + NADP+ [mitochondria] + saccharopine [mitochondria] | several | - | AASS | -
(arm) | H2O + NAD+ + saccharopine => pmet_HMR_4667 | mitochondria | - | AASS or SCCPDH | -
(No1) | 0.0073877 prot_Q9UDR5 [extracellular] + pmet_HMR_4667 [mitochondria] => 2-aminoadipate 6-semialdehyde [mitochondria] + glutamate [mitochondria] + H+ [mitochondria] + NADH [mitochondria] | several | - | AASS | -
(No1) | 2-aminoadipate 6-semialdehyde [mitochondria] + H2O [mitochondria] + NAD+ [mitochondria] + 7.9365e-05 prot_P49419 [extracellular] => 2 H+ [mitochondria] + L-2-aminoadipate [mitochondria] + NADH [mitochondria] | several | - | ALDH7A1 | -
(reversible) (No1) | AKG [mitochondria] + L-2-aminoadipate [mitochondria] + 6.3131e-07 prot_Q8N5Z0 [extracellular] => 2-oxoadipate [mitochondria] + glutamate [mitochondria] | several | - | AADAT | -
(No1) | 2-oxoadipate [mitochondria] + glutamate [mitochondria] + 5.7392e-05 prot_Q8N5Z0 [extracellular] => AKG [mitochondria] + L-2-aminoadipate [mitochondria] | several | - | AADAT | -
(arm) | 2-oxoadipate + H+ + lipoamide => pmet_HMR_4599 | mitochondria | - | OGDH or DHTKD1 or OGDHL | -
(No1) | pmet_HMR_4599 [mitochondria] + 0.00020281 prot_Q02218 [extracellular] => CO2 [mitochondria] + S-glutaryldihydrolipoamide [mitochondria] | several | - | OGDH | -
(No1) | CoA [mitochondria] + S-glutaryldihydrolipoamide [mitochondria] + 9.4162e-06 prot_P36957 [extracellular] => dihydrolipoamide [mitochondria] + glutaryl-CoA [mitochondria] | several | - | DLST | -
(No2) | pmet_HMR_4599 [mitochondria] + 0.00020281 prot_Q96HY7 [extracellular] => CO2 [mitochondria] + S-glutaryldihydrolipoamide [mitochondria] | several | - | DHTKD1 | -
(No3) | pmet_HMR_4599 [mitochondria] + 3.9739e-06 prot_Q9ULD0 [extracellular] => CO2 [mitochondria] + S-glutaryldihydrolipoamide [mitochondria] | several | - | OGDHL | -
(No2) | pmet_HMR_4667 [mitochondria] + 1.5288e-07 prot_Q8NBX0 [extracellular] => 2-aminoadipate 6-semialdehyde [mitochondria] + glutamate [mitochondria] + H+ [mitochondria] + NADH [mitochondria] | several | - | SCCPDH | -
(No1) | H2O [mitochondria] + NADP+ [mitochondria] + saccharopine [mitochondria] + 0.0073877 prot_Q9UDR5 [extracellular] => 2-aminoadipate 6-semialdehyde [mitochondria] + glutamate [mitochondria] + H+ [mitochondria] + NADPH [mitochondria] | several | - | AASS | -
(No1) | 2-oxoadipate [cytosol] + glutamate [cytosol] + 5.7392e-05 prot_Q8N5Z0 [extracellular] => AKG [cytosol] + L-2-aminoadipate [cytosol] | several | - | AADAT | -
(reversible) (No1) | AKG [cytosol] + L-2-aminoadipate [cytosol] + 6.3131e-07 prot_Q8N5Z0 [extracellular] => 2-oxoadipate [cytosol] + glutamate [cytosol] | several | - | AADAT | -
(arm) | 1-piperideine-6-carboxylate + H+ + H2O => pmet_HMR_4740 | cytosol | - | MOXD1 or DBH | -
(No1) | pmet_HMR_4740 [cytosol] + 2.0129e-05 prot_Q6UVY6 [extracellular] => 2-aminoadipate 6-semialdehyde [cytosol] | several | - | MOXD1 | -
(reversible) (arm) | 2-aminoadipate 6-semialdehyde => pmet_HMR_4740_REV | cytosol | - | MOXD1 or DBH | -
(reversible) (No1) | 2.0129e-05 prot_Q6UVY6 [extracellular] + pmet_HMR_4740_REV [cytosol] => 1-piperideine-6-carboxylate [cytosol] + H+ [cytosol] + H2O [cytosol] | several | - | MOXD1 | -
(reversible) (No2) | 2.2957e-06 prot_P09172 [extracellular] + pmet_HMR_4740_REV [cytosol] => 1-piperideine-6-carboxylate [cytosol] + H+ [cytosol] + H2O [cytosol] | several | - | DBH | -
(No2) | pmet_HMR_4740 [cytosol] + 2.2957e-06 prot_P09172 [extracellular] => 2-aminoadipate 6-semialdehyde [cytosol] | several | - | DBH | -

Genes: AASS, AADAT, OGDH, DHTKD1, OGDHL, SCCPDH, ALDH7A1, MOXD1, DBH, DLST, KMT2E, KMT2C, SETD1A, SUV39H1, DOT1L, NSD2, KMT5B, ASH1L, KMT2A, KMT5C, SETDB2, SETD1B, SETDB1, ENSG00000145391, NSD3, SUV39H2, NSD1, KMT2D, SETMAR, EHMT1, SETD2, KMT5A, SMYD3, EHMT2, KMT2B, SPCS1, SPCS2, SPCS3, SEC11A, SEC11C, TMLHE, SHMT2, ALDH9A1, BBOX1, PLOD1, PLOD3, PLOD2, CERCAM, COLGALT1, COLGALT2, PIPOX, EZH2, EZH1

Subsystem: Lysine metabolism